One subsystem of iEZ481_2024 (JuBiotech/Supplement_to_Heinzel_et_al._MaxEnt_2024), a genome-scale metabolic model of an organism or community that the file does not name: 13 reactions and 30 genes.

1. ATPase
   4 h [extracellular] + adp [cytoplasm] + pi [cytoplasm] <=> 3 h [cytoplasm] + atp [cytoplasm] + h2o [cytoplasm]
   Genes: atpI and atpB and atpE and atpF and atpH and atpA and atpG and atpD and atpC

2. trxB
   h + nadph + trdox => nadp + trdrd  (cytoplasm)
   Genes: trxB

3. katA
   2 h2o2 => o2  (cytoplasm)
   Genes: katA

4. ldh
   h + nadh + pyr <=> nad + lac-L  (cytoplasm)
   Genes: ldh

5. lldD
   lac-L + q8 => pyr + q8h2  (cytoplasm)
   Genes: lldD

6. pqo
   h2o + pyr + q8 => co2 + ac + q8h2  (cytoplasm)
   Genes: poxB

7. cyto-bd-complex
   2 h [cytoplasm] + q8h2 [cytoplasm] + 0.5 o2 [cytoplasm] => 2 h [extracellular] + h2o [cytoplasm] + q8 [cytoplasm]
   Genes: cydA and cydB

8. ndh
   h + nadh + q8 => nad + q8h2  (cytoplasm)
   Genes: ndh

9. narGHIJ
   2 h [cytoplasm] + q8h2 [cytoplasm] + no3 [cytoplasm] => 2 h [extracellular] + h2o [cytoplasm] + q8 [cytoplasm] + no2 [cytoplasm]
   Genes: narG and narH and narI and narJ

10. glpD
   q8 + glyc3p => dhap + q8h2  (cytoplasm)
   Genes: glpD

11. bc1-aa3-complex
   6 h [cytoplasm] + q8h2 [cytoplasm] + 0.5 o2 [cytoplasm] => 6 h [extracellular] + h2o [cytoplasm] + q8 [cytoplasm]
   Genes: qcrC and qcrA and qcrB and ctaD and ctaC and ctaE and ctaF

12. dld2
   q8 + lac-D => pyr + q8h2  (cytoplasm)
   Genes: dld2

13. combineComplexes
   4 h [cytoplasm] + q8h2 [cytoplasm] + 0.5 o2 [cytoplasm] => 4 h [extracellular] + h2o [cytoplasm] + q8 [cytoplasm] Closed in the default model.

Genes: ldh, poxB, cydA, cydB, atpI, atpB, atpE, atpF, atpH, atpA, atpG, atpD, atpC, ndh, trxB, lldD, glpD, narG, narH, narI, narJ, dld2, qcrC, qcrA, qcrB, ctaD, ctaC, ctaE, ctaF, katA

Subsystem: Oxidative Phosphorylation